blankName (saracardoso/Metabolic_Models): Transport reactions (part 7 of 21)
Organism: Homo sapiens
4034 reactions and 586 genes.

995. MAR05897
   homoserine [extracellular] + lysine [cytosol] + Na+ [extracellular] -> homoserine [cytosol] + lysine [extracellular] + Na+ [cytosol]
   Genes: SLC7A6
   Evidence: PMID 14770309, 14770310

996. MAR05795
   homoserine [cytosol] + Na+ [extracellular] + threonine [extracellular] -> homoserine [extracellular] + Na+ [cytosol] + threonine [cytosol]
   Genes: SLC7A6
   Evidence: PMID 14770309, 14770310

997. MAR05899
   homoserine [extracellular] + Na+ [extracellular] + ornithine [cytosol] -> homoserine [cytosol] + Na+ [cytosol] + ornithine [extracellular]
   Genes: SLC7A6
   Evidence: PMID 14770309, 14770310

998. MAR05826
   homoserine [cytosol] + isoleucine [extracellular] + Na+ [extracellular] -> homoserine [extracellular] + isoleucine [cytosol] + Na+ [cytosol]
   Genes: SLC7A6
   Evidence: PMID 14770309, 14770310

999. MAR05900
   histidine [cytosol] + homoserine [extracellular] + Na+ [extracellular] -> histidine [extracellular] + homoserine [cytosol] + Na+ [cytosol]
   Genes: SLC7A6
   Evidence: PMID 14770309, 14770310

1000. MAR05958
   histidine [extracellular] + serine [cytosol] -> histidine [cytosol] + serine [extracellular]
   Genes: SLC7A9 and SLC7A6 and SLC3A1
   Evidence: PMID 14770309, 14770310 Closed in the default model.

1001. MAR05845
   histidine [cytosol] + Na+ [extracellular] + serine [extracellular] -> histidine [extracellular] + Na+ [cytosol] + serine [cytosol]
   Genes: SLC7A6
   Evidence: PMID 14770309, 14770310

1002. MAR05959
   histidine [extracellular] + methionine [cytosol] -> histidine [cytosol] + methionine [extracellular]
   Genes: SLC7A9 and SLC7A6 and SLC3A1
   Evidence: PMID 14770309, 14770310 Closed in the default model.

1003. MAR05850
   histidine [cytosol] + methionine [extracellular] + Na+ [extracellular] -> histidine [extracellular] + methionine [cytosol] + Na+ [cytosol]
   Genes: SLC7A6
   Evidence: PMID 14770309, 14770310

1004. MAR05960
   histidine [extracellular] + tryptophan [cytosol] -> histidine [cytosol] + tryptophan [extracellular]
   Genes: SLC7A9 and SLC7A6 and SLC3A1
   Evidence: PMID 14770309, 14770310 Closed in the default model.

1005. MAR05855
   histidine [cytosol] + Na+ [extracellular] + tryptophan [extracellular] -> histidine [extracellular] + Na+ [cytosol] + tryptophan [cytosol]
   Genes: SLC7A6
   Evidence: PMID 14770309, 14770310

1006. MAR05961
   histidine [extracellular] + phenylalanine [cytosol] -> histidine [cytosol] + phenylalanine [extracellular]
   Genes: SLC7A9 and SLC7A6 and SLC3A1
   Evidence: PMID 14770309, 14770310 Closed in the default model.

1007. MAR05860
   histidine [cytosol] + Na+ [extracellular] + phenylalanine [extracellular] -> histidine [extracellular] + Na+ [cytosol] + phenylalanine [cytosol]
   Genes: SLC7A6
   Evidence: PMID 14770309, 14770310

1008. MAR05962
   histidine [extracellular] + tyrosine [cytosol] -> histidine [cytosol] + tyrosine [extracellular]
   Genes: SLC7A9 and SLC7A6 and SLC3A1
   Evidence: PMID 14770309, 14770310 Closed in the default model.

1009. MAR05865
   histidine [cytosol] + Na+ [extracellular] + tyrosine [extracellular] -> histidine [extracellular] + Na+ [cytosol] + tyrosine [cytosol]
   Genes: SLC7A6
   Evidence: PMID 14770309, 14770310

1010. MAR05964
   histidine [extracellular] + leucine [cytosol] -> histidine [cytosol] + leucine [extracellular]
   Genes: SLC7A9 and SLC7A6 and SLC3A1
   Evidence: PMID 14770309, 14770310 Closed in the default model.

1011. MAR05875
   histidine [cytosol] + leucine [extracellular] + Na+ [extracellular] -> histidine [extracellular] + leucine [cytosol] + Na+ [cytosol]
   Genes: SLC7A6
   Evidence: PMID 14770309, 14770310

1012. MAR05965
   histidine [extracellular] + proline [cytosol] -> histidine [cytosol] + proline [extracellular]
   Genes: SLC7A9 and SLC7A6 and SLC3A1
   Evidence: PMID 14770309, 14770310 Closed in the default model.

1013. MAR05880
   histidine [cytosol] + Na+ [extracellular] + proline [extracellular] -> histidine [extracellular] + Na+ [cytosol] + proline [cytosol]
   Genes: SLC7A6
   Evidence: PMID 14770309, 14770310

1014. MAR05967
   histidine [extracellular] + valine [cytosol] -> histidine [cytosol] + valine [extracellular]
   Genes: SLC7A9 and SLC7A6 and SLC3A1
   Evidence: PMID 14770309, 14770310 Closed in the default model.

1015. MAR05890
   histidine [cytosol] + Na+ [extracellular] + valine [extracellular] -> histidine [extracellular] + Na+ [cytosol] + valine [cytosol]
   Genes: SLC7A6
   Evidence: PMID 14770309, 14770310

1016. MAR05968
   histidine [extracellular] + threonine [cytosol] -> histidine [cytosol] + threonine [extracellular]
   Genes: SLC7A9 and SLC7A6 and SLC3A1
   Evidence: PMID 14770309, 14770310 Closed in the default model.

1017. MAR05895
   histidine [cytosol] + Na+ [extracellular] + threonine [extracellular] -> histidine [extracellular] + Na+ [cytosol] + threonine [cytosol]
   Genes: SLC7A6
   Evidence: PMID 14770309, 14770310

1018. MAR05969
   histidine [extracellular] + homoserine [cytosol] -> histidine [cytosol] + homoserine [extracellular]
   Genes: SLC7A9 and SLC7A6 and SLC3A1
   Evidence: PMID 14770309, 14770310 Closed in the default model.

1019. MAR05905
   histidine [cytosol] + isoleucine [extracellular] + Na+ [extracellular] -> histidine [extracellular] + isoleucine [cytosol] + Na+ [cytosol]
   Genes: SLC7A6
   Evidence: PMID 14770309, 14770310

1020. MAR05970
   histidine [extracellular] + isoleucine [cytosol] -> histidine [cytosol] + isoleucine [extracellular]
   Genes: SLC7A9 and SLC7A6 and SLC3A1
   Evidence: PMID 14770309, 14770310 Closed in the default model.

1021. MAR06303
   H+ [cytosol] + histidine [cytosol] + lysine [mitochondria] -> H+ [mitochondria] + histidine [mitochondria] + lysine [cytosol]
   Genes: SLC25A2
   Evidence: PMID 14598172 Closed in the default model.

1022. MAR06304
   histidine [mitochondria] + lysine [cytosol] + H+ [inner mitochondria] -> H+ [mitochondria] + histidine [cytosol] + lysine [mitochondria]
   Genes: SLC25A2
   Evidence: PMID 14598172 Closed in the default model.

1023. MAR06313
   H+ [cytosol] + histidine [cytosol] + ornithine [mitochondria] -> H+ [mitochondria] + histidine [mitochondria] + ornithine [cytosol]
   Genes: SLC25A15 or SLC25A2
   Evidence: PMID 14598172

1024. MAR06314
   histidine [mitochondria] + ornithine [cytosol] + H+ [inner mitochondria] -> H+ [mitochondria] + histidine [cytosol] + ornithine [mitochondria]
   Genes: SLC25A15 or SLC25A2
   Evidence: PMID 14598172

1025. MAR06316
   citrulline [mitochondria] + histidine [cytosol] + H+ [inner mitochondria] -> citrulline [cytosol] + H+ [mitochondria] + histidine [mitochondria]
   Genes: SLC25A2
   Evidence: PMID 14598172 Closed in the default model.

1026. MAR06305
   citrulline [cytosol] + H+ [cytosol] + lysine [mitochondria] -> citrulline [mitochondria] + H+ [mitochondria] + lysine [cytosol]
   Genes: SLC25A2
   Evidence: PMID 14598172 Closed in the default model.

1027. MAR06306
   citrulline [mitochondria] + lysine [cytosol] + H+ [inner mitochondria] -> citrulline [cytosol] + H+ [mitochondria] + lysine [mitochondria]
   Genes: SLC25A2
   Evidence: PMID 14598172 Closed in the default model.

1028. MAR06315
   citrulline [cytosol] + histidine [mitochondria] + H+ [inner mitochondria] -> citrulline [mitochondria] + H+ [mitochondria] + histidine [cytosol]
   Genes: SLC25A2
   Evidence: PMID 14598172 Closed in the default model.

1029. MAR06317
   citrulline [mitochondria] + ornithine [cytosol] + H+ [inner mitochondria] -> citrulline [cytosol] + H+ [mitochondria] + ornithine [mitochondria]
   Genes: SLC25A15 or SLC25A2
   Evidence: PMID 14598172

1030. MAR06318
   citrulline [cytosol] + H+ [cytosol] + ornithine [mitochondria] -> citrulline [mitochondria] + H+ [mitochondria] + ornithine [cytosol]
   Genes: SLC25A15 or SLC25A2
   Evidence: PMID 14598172

1031. MAR06327
   citrulline [mitochondria] + H+ [inner mitochondria] -> citrulline [cytosol] + H+ [mitochondria]
   Genes: SLC25A15 or SLC25A2
   Evidence: PMID 14598172, 8132483

1032. Citrulline Mitochondrial Transport via Proton Antiport, EC 3.2.1.14
   citrulline [mitochondria] <-> citrulline [cytosol]
   Genes: SLC25A15 or SLC25A2
   Evidence: PMID 14598172

1033. Amino Acid-Polyamine-Organocation (Apc) Tcdb:2.A.3.8.15
   citrulline [cytosol] + ornithine [extracellular] -> citrulline [extracellular] + ornithine [cytosol]
   Genes: SLC7A9
   Evidence: PMID 14770309, 14770310 Closed in the default model.

1034. MAR05579
   lysine [cytosol] + ornithine [extracellular] <-> lysine [extracellular] + ornithine [cytosol]
   Genes: SLC7A6 or SLC7A5
   Evidence: PMID 14770309, 14770310

1035. MAR05071
   lysine [extracellular] -> lysine [cytosol]
   Genes: SLC7A2 or SLC38A4 or SLC7A1 or SLC7A3
   Evidence: PMID 17466261, 7718542, 10049700, 10072483, 10391915, 10574970, 11004451, 11311135, 11389679, 11557028, 11564694, 11742812, 11827462, 12117417, 12824232, 14574404, 14770310, 7690540, 9751058, 9759917, 12883891, 16288981, 1904693, 4424190, 6432599, 9868191, 15465786, 16082501 Closed in the default model.

1036. MAR05842
   lysine [cytosol] + Na+ [extracellular] + serine [extracellular] -> lysine [extracellular] + Na+ [cytosol] + serine [cytosol]
   Genes: SLC7A6 or SLC3A1 or SLC7A7
   Evidence: PMID 14770309, 14770310 Closed in the default model.

1037. MAR05910
   lysine [extracellular] + serine [cytosol] -> lysine [cytosol] + serine [extracellular]
   Genes: SLC7A9 and SLC7A6 and SLC3A1
   Evidence: PMID 14770309, 14770310 Closed in the default model.

1038. MAR05847
   lysine [cytosol] + methionine [extracellular] + Na+ [extracellular] -> lysine [extracellular] + methionine [cytosol] + Na+ [cytosol]
   Genes: SLC7A6
   Evidence: PMID 14770309, 14770310

1039. MAR05911
   lysine [extracellular] + methionine [cytosol] -> lysine [cytosol] + methionine [extracellular]
   Genes: SLC7A9 and SLC7A6 and SLC3A1
   Evidence: PMID 14770309, 14770310 Closed in the default model.

1040. MAR05852
   lysine [cytosol] + Na+ [extracellular] + tryptophan [extracellular] -> lysine [extracellular] + Na+ [cytosol] + tryptophan [cytosol]
   Genes: SLC7A6
   Evidence: PMID 14770309, 14770310

1041. MAR05912
   lysine [extracellular] + tryptophan [cytosol] -> lysine [cytosol] + tryptophan [extracellular]
   Genes: SLC7A9 and SLC7A6 and SLC3A1
   Evidence: PMID 14770309, 14770310 Closed in the default model.

1042. MAR05857
   lysine [cytosol] + Na+ [extracellular] + phenylalanine [extracellular] -> lysine [extracellular] + Na+ [cytosol] + phenylalanine [cytosol]
   Genes: SLC7A6
   Evidence: PMID 14770309, 14770310

1043. MAR05913
   lysine [extracellular] + phenylalanine [cytosol] -> lysine [cytosol] + phenylalanine [extracellular]
   Genes: SLC7A9 and SLC7A6 and SLC3A1
   Evidence: PMID 14770309, 14770310 Closed in the default model.

1044. MAR05862
   lysine [cytosol] + Na+ [extracellular] + tyrosine [extracellular] -> lysine [extracellular] + Na+ [cytosol] + tyrosine [cytosol]
   Genes: SLC7A6
   Evidence: PMID 14770309, 14770310

1045. MAR05914
   lysine [extracellular] + tyrosine [cytosol] -> lysine [cytosol] + tyrosine [extracellular]
   Genes: SLC7A9 and SLC7A6 and SLC3A1
   Evidence: PMID 14770309, 14770310 Closed in the default model.

1046. MAR05872
   leucine [extracellular] + lysine [cytosol] + Na+ [extracellular] -> leucine [cytosol] + lysine [extracellular] + Na+ [cytosol]
   Genes: SLC7A6
   Evidence: PMID 14770309, 14770310

1047. MAR05535
   leucine [cytosol] + phenylalanine [extracellular] -> leucine [extracellular] + phenylalanine [cytosol]
   Genes: SLC7A5 or ABCA1
   Evidence: PMID 14770309, 14770310 Closed in the default model.

1048. MAR05562
   isoleucine [cytosol] + leucine [extracellular] <-> isoleucine [extracellular] + leucine [cytosol]
   Genes: SLC7A5
   Evidence: PMID 14770309, 14770310

1049. MAR05511
   isoleucine [cytosol] + serine [extracellular] <-> isoleucine [extracellular] + serine [cytosol]
   Genes: SLC7A5
   Evidence: PMID 14770309, 14770310

1050. MAR05522
   isoleucine [cytosol] + methionine [extracellular] <-> isoleucine [extracellular] + methionine [cytosol]
   Genes: SLC7A5
   Evidence: PMID 14770309, 14770310

1051. MAR05549
   isoleucine [cytosol] + tyrosine [extracellular] <-> isoleucine [extracellular] + tyrosine [cytosol]
   Genes: SLC7A5
   Evidence: PMID 14770309, 14770310

1052. MAR05567
   isoleucine [cytosol] + proline [extracellular] <-> isoleucine [extracellular] + proline [cytosol]
   Genes: SLC7A5
   Evidence: PMID 14770309, 14770310

1053. MAR05574
   isoleucine [cytosol] + valine [extracellular] <-> isoleucine [extracellular] + valine [cytosol]
   Genes: SLC7A5
   Evidence: PMID 14770309, 14770310

1054. MAR05576
   isoleucine [cytosol] + threonine [extracellular] <-> isoleucine [extracellular] + threonine [cytosol]
   Genes: SLC7A5
   Evidence: PMID 14770309, 14770310

1055. MAR05815
   isoleucine [extracellular] + Na+ [extracellular] + serine [cytosol] -> isoleucine [cytosol] + Na+ [cytosol] + serine [extracellular]
   Genes: SLC7A6
   Evidence: PMID 14770309, 14770310

1056. MAR05532
   isoleucine [cytosol] + tryptophan [extracellular] -> isoleucine [extracellular] + tryptophan [cytosol]
   Genes: SLC7A5 or ABCA1
   Evidence: PMID 14770309, 14770310 Closed in the default model.

1057. MAR05816
   isoleucine [extracellular] + methionine [cytosol] + Na+ [extracellular] -> isoleucine [cytosol] + methionine [extracellular] + Na+ [cytosol]
   Genes: SLC7A6
   Evidence: PMID 14770309, 14770310

1058. MAR05541
   isoleucine [cytosol] + phenylalanine [extracellular] -> isoleucine [extracellular] + phenylalanine [cytosol]
   Genes: SLC7A5 or ABCA1
   Evidence: PMID 14770309, 14770310 Closed in the default model.

1059. MAR05817
   isoleucine [extracellular] + Na+ [extracellular] + tryptophan [cytosol] -> isoleucine [cytosol] + Na+ [cytosol] + tryptophan [extracellular]
   Genes: SLC7A6
   Evidence: PMID 14770309, 14770310

1060. MAR05646
   isoleucine [cytosol] + Na+ [extracellular] + serine [extracellular] -> isoleucine [extracellular] + Na+ [cytosol] + serine [cytosol]
   Genes: SLC7A6 or SLC7A5
   Evidence: PMID 14770309, 14770310

1061. MAR05818
   isoleucine [extracellular] + Na+ [extracellular] + phenylalanine [cytosol] -> isoleucine [cytosol] + Na+ [cytosol] + phenylalanine [extracellular]
   Genes: SLC7A6
   Evidence: PMID 14770309, 14770310

1062. MAR05661
   isoleucine [cytosol] + methionine [extracellular] + Na+ [extracellular] -> isoleucine [extracellular] + methionine [cytosol] + Na+ [cytosol]
   Genes: SLC7A6 or SLC7A5
   Evidence: PMID 14770309, 14770310

1063. MAR05819
   isoleucine [extracellular] + Na+ [extracellular] + tyrosine [cytosol] -> isoleucine [cytosol] + Na+ [cytosol] + tyrosine [extracellular]
   Genes: SLC7A6
   Evidence: PMID 14770309, 14770310

1064. MAR05676
   isoleucine [cytosol] + Na+ [extracellular] + tryptophan [extracellular] -> isoleucine [extracellular] + Na+ [cytosol] + tryptophan [cytosol]
   Genes: SLC7A6 or SLC7A5
   Evidence: PMID 14770309, 14770310

1065. MAR05821
   isoleucine [extracellular] + leucine [cytosol] + Na+ [extracellular] -> isoleucine [cytosol] + leucine [extracellular] + Na+ [cytosol]
   Genes: SLC7A6
   Evidence: PMID 14770309, 14770310

1066. MAR05691
   isoleucine [cytosol] + Na+ [extracellular] + phenylalanine [extracellular] -> isoleucine [extracellular] + Na+ [cytosol] + phenylalanine [cytosol]
   Genes: SLC7A6
   Evidence: PMID 14770309, 14770310

1067. MAR05822
   isoleucine [extracellular] + Na+ [extracellular] + proline [cytosol] -> isoleucine [cytosol] + Na+ [cytosol] + proline [extracellular]
   Genes: SLC7A6
   Evidence: PMID 14770309, 14770310

1068. MAR05706
   isoleucine [cytosol] + Na+ [extracellular] + tyrosine [extracellular] -> isoleucine [extracellular] + Na+ [cytosol] + tyrosine [cytosol]
   Genes: SLC7A6
   Evidence: PMID 14770309, 14770310

1069. MAR05824
   isoleucine [extracellular] + Na+ [extracellular] + valine [cytosol] -> isoleucine [cytosol] + Na+ [cytosol] + valine [extracellular]
   Genes: SLC7A6
   Evidence: PMID 14770309, 14770310

1070. MAR05736
   isoleucine [cytosol] + leucine [extracellular] + Na+ [extracellular] -> isoleucine [extracellular] + leucine [cytosol] + Na+ [cytosol]
   Genes: SLC7A6
   Evidence: PMID 14770309, 14770310

1071. MAR05825
   isoleucine [extracellular] + Na+ [extracellular] + threonine [cytosol] -> isoleucine [cytosol] + Na+ [cytosol] + threonine [extracellular]
   Genes: SLC7A6
   Evidence: PMID 14770309, 14770310

1072. MAR05751
   isoleucine [cytosol] + Na+ [extracellular] + proline [extracellular] -> isoleucine [extracellular] + Na+ [cytosol] + proline [cytosol]
   Genes: SLC7A6
   Evidence: PMID 14770309, 14770310

1073. MAR05902
   isoleucine [extracellular] + lysine [cytosol] + Na+ [extracellular] -> isoleucine [cytosol] + lysine [extracellular] + Na+ [cytosol]
   Genes: SLC7A6
   Evidence: PMID 14770309, 14770310

1074. MAR05781
   isoleucine [cytosol] + Na+ [extracellular] + valine [extracellular] -> isoleucine [extracellular] + Na+ [cytosol] + valine [cytosol]
   Genes: SLC7A6
   Evidence: PMID 14770309, 14770310

1075. MAR05904
   isoleucine [extracellular] + Na+ [extracellular] + ornithine [cytosol] -> isoleucine [cytosol] + Na+ [cytosol] + ornithine [extracellular]
   Genes: SLC7A6
   Evidence: PMID 14770309, 14770310

1076. MAR05796
   isoleucine [cytosol] + Na+ [extracellular] + threonine [extracellular] -> isoleucine [extracellular] + Na+ [cytosol] + threonine [cytosol]
   Genes: SLC7A6
   Evidence: PMID 14770309, 14770310

1077. MAR09594
   chloride [extracellular] + isoleucine [extracellular] + 2 Na+ [extracellular] -> chloride [cytosol] + isoleucine [cytosol] + 2 Na+ [cytosol]
   Genes: SLC6A9 or SLC6A14 Closed in the default model.

1078. MAR05922
   isoleucine [cytosol] + lysine [extracellular] -> isoleucine [extracellular] + lysine [cytosol]
   Genes: SLC7A9 and SLC7A6 and SLC3A1
   Evidence: PMID 14770309, 14770310 Closed in the default model.

1079. Iso-Leucine Transport by B0At3
   chloride [extracellular] + isoleucine [extracellular] + Na+ [extracellular] -> chloride [cytosol] + isoleucine [cytosol] + Na+ [cytosol]
   Genes: CLTRN and SLC6A18 Closed in the default model.

1080. MAR05954
   isoleucine [cytosol] + ornithine [extracellular] -> isoleucine [extracellular] + ornithine [cytosol]
   Genes: SLC7A9 and SLC7A6 and SLC3A1
   Evidence: PMID 14770309, 14770310 Closed in the default model.

1081. MAR05844
   Na+ [extracellular] + ornithine [cytosol] + serine [extracellular] -> Na+ [cytosol] + ornithine [extracellular] + serine [cytosol]
   Genes: SLC7A6
   Evidence: PMID 14770309, 14770310

1082. MAR05094
   ornithine [extracellular] -> ornithine [cytosol]
   Genes: SLC7A2 or SLC38A4 or SLC7A1 or SLC7A3
   Evidence: PMID 14770310, 11004451, 15465786, 16082501, 17466261, 7718542, 10049700, 10072483, 10391915, 10574970, 11311135, 11389679, 11557028, 11564694, 11742812, 11827462, 12117417, 12824232, 14574404, 7690540, 9751058, 9759917, 12883891, 16288981, 1904693, 4424190, 6432599, 9868191 Closed in the default model.

1083. MAR05849
   methionine [extracellular] + Na+ [extracellular] + ornithine [cytosol] -> methionine [cytosol] + Na+ [cytosol] + ornithine [extracellular]
   Genes: SLC7A6
   Evidence: PMID 14770309, 14770310

1084. MAR05519
   methionine [cytosol] + valine [extracellular] <-> methionine [extracellular] + valine [cytosol]
   Genes: SLC7A5
   Evidence: PMID 14770309, 14770310

1085. MAR05520
   methionine [cytosol] + threonine [extracellular] <-> methionine [extracellular] + threonine [cytosol]
   Genes: SLC7A5
   Evidence: PMID 14770309, 14770310

1086. MAR05650
   methionine [extracellular] + Na+ [extracellular] + serine [cytosol] -> methionine [cytosol] + Na+ [cytosol] + serine [extracellular]
   Genes: SLC7A6 or SLC7A5
   Evidence: PMID 14770309, 14770310

1087. MAR05635
   methionine [cytosol] + Na+ [extracellular] + serine [extracellular] -> methionine [extracellular] + Na+ [cytosol] + serine [cytosol]
   Genes: SLC7A6 or SLC7A5
   Evidence: PMID 14770309, 14770310

1088. MAR05651
   methionine [extracellular] + Na+ [extracellular] + tryptophan [cytosol] -> methionine [cytosol] + Na+ [cytosol] + tryptophan [extracellular]
   Genes: SLC7A6 or SLC7A5
   Evidence: PMID 14770309, 14770310

1089. MAR05666
   methionine [cytosol] + Na+ [extracellular] + tryptophan [extracellular] -> methionine [extracellular] + Na+ [cytosol] + tryptophan [cytosol]
   Genes: SLC7A6 or SLC7A5
   Evidence: PMID 14770309, 14770310

1090. MAR05652
   methionine [extracellular] + Na+ [extracellular] + phenylalanine [cytosol] -> methionine [cytosol] + Na+ [cytosol] + phenylalanine [extracellular]
   Genes: SLC7A6 or SLC7A5
   Evidence: PMID 14770309, 14770310

1091. MAR05681
   methionine [cytosol] + Na+ [extracellular] + phenylalanine [extracellular] -> methionine [extracellular] + Na+ [cytosol] + phenylalanine [cytosol]
   Genes: SLC7A6
   Evidence: PMID 14770309, 14770310

1092. MAR05653
   methionine [extracellular] + Na+ [extracellular] + tyrosine [cytosol] -> methionine [cytosol] + Na+ [cytosol] + tyrosine [extracellular]
   Genes: SLC7A6 or SLC7A5
   Evidence: PMID 14770309, 14770310

1093. MAR05696
   methionine [cytosol] + Na+ [extracellular] + tyrosine [extracellular] -> methionine [extracellular] + Na+ [cytosol] + tyrosine [cytosol]
   Genes: SLC7A6
   Evidence: PMID 14770309, 14770310

1094. MAR05655
   leucine [cytosol] + methionine [extracellular] + Na+ [extracellular] -> leucine [extracellular] + methionine [cytosol] + Na+ [cytosol]
   Genes: SLC7A6 or SLC7A5
   Evidence: PMID 14770309, 14770310

1095. MAR05725
   leucine [extracellular] + Na+ [extracellular] + serine [cytosol] -> leucine [cytosol] + Na+ [cytosol] + serine [extracellular]
   Genes: SLC7A6
   Evidence: PMID 14770309, 14770310

1096. MAR05640
   leucine [cytosol] + Na+ [extracellular] + serine [extracellular] -> leucine [extracellular] + Na+ [cytosol] + serine [cytosol]
   Genes: SLC7A6 or SLC7A5
   Evidence: PMID 14770309, 14770310

1097. MAR05726
   leucine [extracellular] + methionine [cytosol] + Na+ [extracellular] -> leucine [cytosol] + methionine [extracellular] + Na+ [cytosol]
   Genes: SLC7A6
   Evidence: PMID 14770309, 14770310

1098. MAR05670
   leucine [cytosol] + Na+ [extracellular] + tryptophan [extracellular] -> leucine [extracellular] + Na+ [cytosol] + tryptophan [cytosol]
   Genes: SLC7A6 or SLC7A5
   Evidence: PMID 14770309, 14770310

1099. MAR05727
   leucine [extracellular] + Na+ [extracellular] + tryptophan [cytosol] -> leucine [cytosol] + Na+ [cytosol] + tryptophan [extracellular]
   Genes: SLC7A6
   Evidence: PMID 14770309, 14770310

1100. MAR05685
   leucine [cytosol] + Na+ [extracellular] + phenylalanine [extracellular] -> leucine [extracellular] + Na+ [cytosol] + phenylalanine [cytosol]
   Genes: SLC7A6
   Evidence: PMID 14770309, 14770310

1101. MAR05728
   leucine [extracellular] + Na+ [extracellular] + phenylalanine [cytosol] -> leucine [cytosol] + Na+ [cytosol] + phenylalanine [extracellular]
   Genes: SLC7A6
   Evidence: PMID 14770309, 14770310

1102. MAR05700
   leucine [cytosol] + Na+ [extracellular] + tyrosine [extracellular] -> leucine [extracellular] + Na+ [cytosol] + tyrosine [cytosol]
   Genes: SLC7A6
   Evidence: PMID 14770309, 14770310

1103. MAR05729
   leucine [extracellular] + Na+ [extracellular] + tyrosine [cytosol] -> leucine [cytosol] + Na+ [cytosol] + tyrosine [extracellular]
   Genes: SLC7A6
   Evidence: PMID 14770309, 14770310

1104. MAR05746
   leucine [cytosol] + Na+ [extracellular] + proline [extracellular] -> leucine [extracellular] + Na+ [cytosol] + proline [cytosol]
   Genes: SLC7A6
   Evidence: PMID 14770309, 14770310

1105. MAR05731
   leucine [extracellular] + Na+ [extracellular] + proline [cytosol] -> leucine [cytosol] + Na+ [cytosol] + proline [extracellular]
   Genes: SLC7A6
   Evidence: PMID 14770309, 14770310

1106. MAR05776
   leucine [cytosol] + Na+ [extracellular] + valine [extracellular] -> leucine [extracellular] + Na+ [cytosol] + valine [cytosol]
   Genes: SLC7A6
   Evidence: PMID 14770309, 14770310

1107. MAR05733
   leucine [extracellular] + Na+ [extracellular] + valine [cytosol] -> leucine [cytosol] + Na+ [cytosol] + valine [extracellular]
   Genes: SLC7A6
   Evidence: PMID 14770309, 14770310

1108. MAR05791
   leucine [cytosol] + Na+ [extracellular] + threonine [extracellular] -> leucine [extracellular] + Na+ [cytosol] + threonine [cytosol]
   Genes: SLC7A6
   Evidence: PMID 14770309, 14770310

1109. MAR05734
   leucine [extracellular] + Na+ [extracellular] + threonine [cytosol] -> leucine [cytosol] + Na+ [cytosol] + threonine [extracellular]
   Genes: SLC7A6
   Evidence: PMID 14770309, 14770310

1110. MAR05916
   leucine [cytosol] + lysine [extracellular] -> leucine [extracellular] + lysine [cytosol]
   Genes: SLC7A9 and SLC7A6 and SLC3A1
   Evidence: PMID 14770309, 14770310 Closed in the default model.

1111. MAR05874
   leucine [extracellular] + Na+ [extracellular] + ornithine [cytosol] -> leucine [cytosol] + Na+ [cytosol] + ornithine [extracellular]
   Genes: SLC7A6
   Evidence: PMID 14770309, 14770310

1112. MAR05948
   leucine [cytosol] + ornithine [extracellular] -> leucine [extracellular] + ornithine [cytosol]
   Genes: SLC7A9 and SLC7A6 and SLC3A1
   Evidence: PMID 14770309, 14770310 Closed in the default model.

1113. MAR09595
   chloride [extracellular] + leucine [extracellular] + 2 Na+ [extracellular] -> chloride [cytosol] + leucine [cytosol] + 2 Na+ [cytosol]
   Genes: SLC6A9 or SLC6A14 Closed in the default model.

1114. MAR05109
   leucine [cytosol] + H+ [inner mitochondria] -> H+ [mitochondria] + leucine [mitochondria] Closed in the default model.

1115. Transport of L-Leucine, Mitochondrial, EC 1.1.1.28
   leucine [cytosol] <-> leucine [mitochondria]
   Evidence: PMID 11004451

1116. Transport of 3, 4-Dihydroxy-L-Phenylalanine by Lat1 in Association with 4F2Hc, Across the Apical Surface of the Membranes
   L-dopa [extracellular] + leucine [cytosol] -> L-dopa [cytosol] + leucine [extracellular]
   Genes: SLC7A5 and SLC3A2
   Evidence: PMID 19035290, 12634921, 11901210

1117. MAR08081
   L-dopa [cytosol] <-> L-dopa [extracellular]
   Genes: SLC16A10

1118. Transport of L-Kynurenine, EC 5.1.3.1
   leucine [cytosol] + kynurenine [extracellular] <-> kynurenine [cytosol] + leucine [extracellular]
   Genes: SLC43A1

1119. Transport of L-Kynurenine
   kynurenine [extracellular] <-> kynurenine [cytosol]
   Genes: SLC43A1 or SLC43A2

1120. Transport of L-Kynurenine
   phenylalanine [cytosol] + kynurenine [extracellular] <-> kynurenine [cytosol] + phenylalanine [extracellular]
   Genes: SLC7A8

1121. MAR05319
   Na+ [extracellular] + phenylalanine [extracellular] -> Na+ [cytosol] + phenylalanine [cytosol]
   Genes: SLC7A2 or SLC38A1 or SLC38A2 or SLC38A4 or SLC7A1 or SLC7A3 or SLC6A19 or SLC6A14 Closed in the default model.

1122. MAR05082
   phenylalanine [cytosol] -> phenylalanine [extracellular]
   Genes: (SLC7A8 and SLC3A2) or SLC7A2 or SLC7A5 or SLC16A10 or SLC36A1 or SLC7A1 or SLC43A1 or SLC7A7 or SLC7A3 or SLC43A2
   Evidence: PMID 12930836, 16288981, 911815, 10049700, 10574970, 11389679, 11557028, 11564694, 12824232, 14574404 Closed in the default model.

1123. MAR05502
   phenylalanine [cytosol] + serine [extracellular] <-> phenylalanine [extracellular] + serine [cytosol]
   Genes: SLC7A5
   Evidence: PMID 14770309, 14770310

1124. MAR05523
   phenylalanine [cytosol] + tryptophan [extracellular] <-> phenylalanine [extracellular] + tryptophan [cytosol]
   Genes: SLC7A5
   Evidence: PMID 14770309, 14770310

1125. MAR05680
   Na+ [extracellular] + phenylalanine [extracellular] + serine [cytosol] -> Na+ [cytosol] + phenylalanine [cytosol] + serine [extracellular]
   Genes: SLC7A6
   Evidence: PMID 14770309, 14770310

1126. MAR05533
   phenylalanine [cytosol] + tyrosine [extracellular] -> phenylalanine [extracellular] + tyrosine [cytosol]
   Genes: SLC7A5 or ABCA1
   Evidence: PMID 14770309, 14770310 Closed in the default model.

1127. MAR05682
   Na+ [extracellular] + phenylalanine [extracellular] + tryptophan [cytosol] -> Na+ [cytosol] + phenylalanine [cytosol] + tryptophan [extracellular]
   Genes: SLC7A6
   Evidence: PMID 14770309, 14770310

1128. MAR05536
   phenylalanine [cytosol] + proline [extracellular] -> phenylalanine [extracellular] + proline [cytosol]
   Genes: SLC7A5 or ABCA1
   Evidence: PMID 14770309, 14770310 Closed in the default model.

1129. MAR05683
   Na+ [extracellular] + phenylalanine [extracellular] + tyrosine [cytosol] -> Na+ [cytosol] + phenylalanine [cytosol] + tyrosine [extracellular]
   Genes: SLC7A6
   Evidence: PMID 14770309, 14770310

1130. MAR05538
   phenylalanine [cytosol] + valine [extracellular] -> phenylalanine [extracellular] + valine [cytosol]
   Genes: SLC7A5 or ABCA1
   Evidence: PMID 14770309, 14770310 Closed in the default model.

1131. MAR05686
   Na+ [extracellular] + phenylalanine [extracellular] + proline [cytosol] -> Na+ [cytosol] + phenylalanine [cytosol] + proline [extracellular]
   Genes: SLC7A6
   Evidence: PMID 14770309, 14770310

1132. MAR05539
   phenylalanine [cytosol] + threonine [extracellular] -> phenylalanine [extracellular] + threonine [cytosol]
   Genes: SLC7A5 or ABCA1
   Evidence: PMID 14770309, 14770310 Closed in the default model.

1133. MAR05688
   Na+ [extracellular] + phenylalanine [extracellular] + valine [cytosol] -> Na+ [cytosol] + phenylalanine [cytosol] + valine [extracellular]
   Genes: SLC7A6
   Evidence: PMID 14770309, 14770310

1134. MAR05637
   Na+ [extracellular] + phenylalanine [cytosol] + serine [extracellular] -> Na+ [cytosol] + phenylalanine [extracellular] + serine [cytosol]
   Genes: SLC7A6 or SLC7A5
   Evidence: PMID 14770309, 14770310

1135. MAR05689
   Na+ [extracellular] + phenylalanine [extracellular] + threonine [cytosol] -> Na+ [cytosol] + phenylalanine [cytosol] + threonine [extracellular]
   Genes: SLC7A6
   Evidence: PMID 14770309, 14770310

1136. MAR05667
   Na+ [extracellular] + phenylalanine [cytosol] + tryptophan [extracellular] -> Na+ [cytosol] + phenylalanine [extracellular] + tryptophan [cytosol]
   Genes: SLC7A6 or SLC7A5
   Evidence: PMID 14770309, 14770310

1137. MAR05859
   Na+ [extracellular] + ornithine [cytosol] + phenylalanine [extracellular] -> Na+ [cytosol] + ornithine [extracellular] + phenylalanine [cytosol]
   Genes: SLC7A6
   Evidence: PMID 14770309, 14770310

1138. MAR05942
   ornithine [extracellular] + serine [cytosol] -> ornithine [cytosol] + serine [extracellular]
   Genes: SLC7A9 and SLC7A6 and SLC3A1
   Evidence: PMID 14770309, 14770310 Closed in the default model.

1139. MAR05854
   Na+ [extracellular] + ornithine [cytosol] + tryptophan [extracellular] -> Na+ [cytosol] + ornithine [extracellular] + tryptophan [cytosol]
   Genes: SLC7A6
   Evidence: PMID 14770309, 14770310

1140. MAR05943
   methionine [cytosol] + ornithine [extracellular] -> methionine [extracellular] + ornithine [cytosol]
   Genes: SLC7A9 and SLC7A6 and SLC3A1
   Evidence: PMID 14770309, 14770310 Closed in the default model.

1141. MAR05656
   methionine [extracellular] + Na+ [extracellular] + proline [cytosol] -> methionine [cytosol] + Na+ [cytosol] + proline [extracellular]
   Genes: SLC7A6 or SLC7A5
   Evidence: PMID 14770309, 14770310

1142. MAR05741
   methionine [cytosol] + Na+ [extracellular] + proline [extracellular] -> methionine [extracellular] + Na+ [cytosol] + proline [cytosol]
   Genes: SLC7A6
   Evidence: PMID 14770309, 14770310

1143. MAR05658
   methionine [extracellular] + Na+ [extracellular] + valine [cytosol] -> methionine [cytosol] + Na+ [cytosol] + valine [extracellular]
   Genes: SLC7A6 or SLC7A5
   Evidence: PMID 14770309, 14770310

1144. MAR05771
   methionine [cytosol] + Na+ [extracellular] + valine [extracellular] -> methionine [extracellular] + Na+ [cytosol] + valine [cytosol]
   Genes: SLC7A6
   Evidence: PMID 14770309, 14770310

1145. MAR05659
   methionine [extracellular] + Na+ [extracellular] + threonine [cytosol] -> methionine [cytosol] + Na+ [cytosol] + threonine [extracellular]
   Genes: SLC7A6 or SLC7A5
   Evidence: PMID 14770309, 14770310

1146. MAR05786
   methionine [cytosol] + Na+ [extracellular] + threonine [extracellular] -> methionine [extracellular] + Na+ [cytosol] + threonine [cytosol]
   Genes: SLC7A6
   Evidence: PMID 14770309, 14770310

1147. MAR09597
   chloride [extracellular] + methionine [extracellular] + 2 Na+ [extracellular] -> chloride [cytosol] + methionine [cytosol] + 2 Na+ [cytosol]
   Genes: SLC6A9 or SLC6A14 Closed in the default model.

1148. MAR05112
   methionine [cytosol] -> methionine [mitochondria]
   Evidence: PMID 911815, 12930836, 16288981 Closed in the default model.

1149. Methionine Transport by B0At3
   chloride [extracellular] + methionine [extracellular] + Na+ [extracellular] -> chloride [cytosol] + methionine [cytosol] + Na+ [cytosol]
   Genes: CLTRN and SLC6A18 Closed in the default model.

1150. MAR05509
   serine [cytosol] + threonine [extracellular] <-> serine [extracellular] + threonine [cytosol]
   Genes: SLC7A5
   Evidence: PMID 14770309, 14770310

1151. MAR05079
   serine [extracellular] -> serine [cytosol]
   Genes: (SLC7A8 and SLC3A2) or SLC7A2 or SLC7A5 or SLC36A1 or SLC7A10 or SLC7A1 or SLC43A1 or SLC7A7 or SLC7A3 or SLC43A2
   Evidence: PMID 12930836, 16288981, 911815, 10049700, 10574970, 11389679, 11557028, 11564694, 12824232, 14574404 Closed in the default model.

1152. MAR05501
   serine [cytosol] + tryptophan [extracellular] <-> serine [extracellular] + tryptophan [cytosol]
   Genes: SLC7A5
   Evidence: PMID 14770309, 14770310

1153. MAR05503
   serine [cytosol] + tyrosine [extracellular] <-> serine [extracellular] + tyrosine [cytosol]
   Genes: SLC7A5
   Evidence: PMID 14770309, 14770310

1154. MAR05508
   serine [cytosol] + valine [extracellular] <-> serine [extracellular] + valine [cytosol]
   Genes: SLC7A5
   Evidence: PMID 14770309, 14770310

1155. MAR05636
   Na+ [extracellular] + serine [extracellular] + tryptophan [cytosol] -> Na+ [cytosol] + serine [cytosol] + tryptophan [extracellular]
   Genes: SLC7A6 or SLC7A5
   Evidence: PMID 14770309, 14770310

1156. MAR05665
   Na+ [extracellular] + serine [cytosol] + tryptophan [extracellular] -> Na+ [cytosol] + serine [extracellular] + tryptophan [cytosol]
   Genes: SLC7A6 or SLC7A5
   Evidence: PMID 14770309, 14770310

1157. MAR05638
   Na+ [extracellular] + serine [extracellular] + tyrosine [cytosol] -> Na+ [cytosol] + serine [cytosol] + tyrosine [extracellular]
   Genes: SLC7A6 or SLC7A5
   Evidence: PMID 14770309, 14770310

1158. MAR05695
   Na+ [extracellular] + serine [cytosol] + tyrosine [extracellular] -> Na+ [cytosol] + serine [extracellular] + tyrosine [cytosol]
   Genes: SLC7A6
   Evidence: PMID 14770309, 14770310

1159. MAR05641
   Na+ [extracellular] + proline [cytosol] + serine [extracellular] -> Na+ [cytosol] + proline [extracellular] + serine [cytosol]
   Genes: SLC7A6 or SLC7A5
   Evidence: PMID 14770309, 14770310

1160. MAR05544
   proline [cytosol] + tyrosine [extracellular] <-> proline [extracellular] + tyrosine [cytosol]
   Genes: SLC7A5
   Evidence: PMID 14770309, 14770310

1161. MAR05564
   proline [cytosol] + valine [extracellular] <-> proline [extracellular] + valine [cytosol]
   Genes: SLC7A5
   Evidence: PMID 14770309, 14770310

1162. MAR05565
   proline [cytosol] + threonine [extracellular] <-> proline [extracellular] + threonine [cytosol]
   Genes: SLC7A5
   Evidence: PMID 14770309, 14770310

1163. MAR05740
   Na+ [extracellular] + proline [extracellular] + serine [cytosol] -> Na+ [cytosol] + proline [cytosol] + serine [extracellular]
   Genes: SLC7A6
   Evidence: PMID 14770309, 14770310

1164. MAR05527
   proline [cytosol] + tryptophan [extracellular] -> proline [extracellular] + tryptophan [cytosol]
   Genes: SLC7A5 or ABCA1
   Evidence: PMID 14770309, 14770310 Closed in the default model.

1165. MAR05742
   Na+ [extracellular] + proline [extracellular] + tryptophan [cytosol] -> Na+ [cytosol] + proline [cytosol] + tryptophan [extracellular]
   Genes: SLC7A6
   Evidence: PMID 14770309, 14770310

1166. MAR05671
   Na+ [extracellular] + proline [cytosol] + tryptophan [extracellular] -> Na+ [cytosol] + proline [extracellular] + tryptophan [cytosol]
   Genes: SLC7A6 or SLC7A5
   Evidence: PMID 14770309, 14770310

1167. MAR05743
   Na+ [extracellular] + phenylalanine [cytosol] + proline [extracellular] -> Na+ [cytosol] + phenylalanine [extracellular] + proline [cytosol]
   Genes: SLC7A6
   Evidence: PMID 14770309, 14770310